One subsystem of EMBL GEMs Ardenticatena maritima 110S, a genome-scale metabolic model of Ardenticatena maritima 110S: 20 reactions and 12 genes.
The model file names no subsystems; reactions are grouped by the subsystem or pathway that their identifiers have in BiGG, VMH, KEGG or MetaCyc, so a group may be only a fragment of its pathway.

- Acetyl-CoA + L-Homoserine ⇌ CoA + O Acetyl L homoserine in the cytosol. Homoserine O trans acetylase (EC 2.3.1.31), encoded by WP_054492113.1 or WP_054493861.1.
- Hydrogen sulfide + O Acetyl L homoserine → Acetate + H+ + L-Homocysteine in the cytosol. O acetylhomoserine  thiol  lyase (EC 2.5.1.49), encoded by WP_054492112.1 or WP_054494356.1.
- S-Adenosyl-L-homocysteine + H2O ⇌ Adenosine + L-Homocysteine in the cytosol. Adenosylhomocysteinase (EC 3.3.1.1), encoded by WP_054491662.1.
- L-Homocysteine + L-Serine → L-Cystathionine + H2O in the cytosol. Cystathionine beta synthase (EC 4.2.1.22), encoded by WP_054494358.1.
- L-Cystathionine + H2O → 2-Oxobutanoate + L-Cysteine + Ammonium in the cytosol. Cystathionine g lyase (EC 4.4.1.1), encoded by WP_054494356.1.
- L-Cysteine + O Acetyl L homoserine → Acetate + L-Cystathionine + H+ in the cytosol. Metb1 (EC 2.5.1.48), encoded by WP_054494356.1.
- L-Cystathionine + H2O → L-Homocysteine + Ammonium + Pyruvate in the cytosol. Cystathionine b-lyase (EC 4.4.1.8), encoded by WP_054494356.1.
- S-Adenosyl-L-methionine + L-Homocysteine → S-Adenosyl-L-homocysteine + H+ + L-Methionine in the cytosol. Homocysteine S-methyltransferase (EC 2.1.1.10), encoded by WP_054492748.1.
- S-Adenosyl-L-methionine + Cytosine ⇌ S-Adenosyl-L-homocysteine + H+ + 5-Methylcytosine in the cytosol. Cytosine 5 methyltransferase (EC 2.1.1.37), no gene assigned.
- ATP + H2O + L-Methionine → S-Adenosyl-L-methionine + Phosphate + Diphosphate in the cytosol. Methionine adenosyltransferase (EC 2.5.1.6), encoded by WP_054491663.1.
- H2O + L-Methionine → 2-Oxobutanoate + Ammonium + Methanethiol in the cytosol. Methionine g lyase (EC 4.4.1.11), encoded by WP_054493926.1.
- Hydrogen peroxide + L-Methionine → H2O + L-Methionine Sulfoxide in the cytosol. Methionine oxidation (spontaneous), spontaneous (no gene).
- L-Methionine Sulfoxide + Reduced thioredoxin → H2O + L-Methionine + Oxidized thioredoxin in the cytosol. L-methionine-S-oxide reductase (EC 1.8.4.14), encoded by WP_054493117.1.
- Hydrogen peroxide + L-Methionine → H2O + L-methionine-R-sulfoxide in the cytosol. Methionine oxidation 2 (spontaneous), spontaneous (no gene).
- L-methionine-R-sulfoxide + Reduced thioredoxin → H2O + L-Methionine + Oxidized thioredoxin in the cytosol. L-methionine-R-sulfoxide reductase (EC 1.8.4.14), encoded by WP_054493117.1.
- 5-Methyltetrahydrofolate + L-Homocysteine → H+ + L-Methionine + 5,6,7,8-Tetrahydrofolate in the cytosol. Methionine synthase (EC 2.1.1.13), encoded by WP_054492114.1 or WP_054493645.1.
- L-Cysteine + O-Succinyl-L-homoserine → L-Cystathionine + H+ + Succinate in the cytosol. O-succinylhomoserine lyase (L-cysteine) (EC 2.5.1.48), encoded by WP_054494356.1 or (WP_054493926.1 and WP_054494356.1).
- L-Homoserine + Succinyl-CoA → CoA + O-Succinyl-L-homoserine in the cytosol. Homoserine O-succinyltransferase (EC 2.3.1.46), encoded by WP_054492113.1.
- Hydrogen sulfide + O-Succinyl-L-homoserine → H+ + L-Homocysteine + Succinate in the cytosol. O-succinylhomoserine lyase (H2S) (EC 2.5.1.48), encoded by WP_054494356.1.
- H2O + O-Succinyl-L-homoserine → 2-Oxobutanoate + H+ + Ammonium + Succinate in the cytosol. O succinylhomoserine lyase  elimination   reversible (EC 4.2.99.9), encoded by WP_054494356.1 or (WP_054493926.1 and WP_054494356.1).

Subsystem: Methionine Metabolism